One subsystem of Path2Models BMID000000141937, a genome-scale metabolic model of Campylobacter curvus (strain 525.92): 1 reaction and 1 gene.
The model assigns no subsystems; reactions are grouped by the KEGG pathway of their KEGG reaction, so a group may be only a fragment of its pathway. Arrows are two-way because the pipeline did not curate directions.

- Dolichyl diphosphate + MNXM9288 <=> Protein asparagine + MNXM9308 in the intracellular. R05976_c (EC 2.4.99.18), encoded by CCV52592_1213. KEGG R05976.

Subsystem: Various types of N-glycan biosynthesis